Folate biosynthesis in Shouchella clausii
Subsystem of 79880.20 (emmamglass/ProbioticsAndWomensHealth), a genome-scale metabolic model of Shouchella clausii. It holds 16 reactions and 17 genes.
The model file names no subsystems; reactions are grouped by the subsystem or pathway that their identifiers have in BiGG, VMH, KEGG or MetaCyc, so a group may be only a fragment of its pathway.
The model names genes by KEGG entries, such as bcl:ABC2129. These are probably homologs, not this organism's own genes.

- 2-amino-4-oxo-4,7-dihydro-3H-pyrrolo[2,3-d]pyrimidine-5-carboxylate + ATP + NH3 → 7-Cyano-7-deazaguanine + H2O + ADP + Phosphate + H+ in the cytosol. 7-carboxy-7-carbaguanine:ammonia ligase (ADP-forming) (EC 6.3.4.20), encoded by bcl:ABC2129.
- H2O + GTP → 8-amino-2,12,12-trihydroxy-4,4a,5a,6,9,10,11,11a,12,12a-decahydro-[1,3,2]dioxaphosphinino[4',5':5,6]pyrano[3,2-g]pteridine 2-oxide + PPi + H+ in the cytosol. Molybdenum Cofactor Biosynthesis Protein 1 (EC 4.1.99.18), encoded by bcl:ABC0894 or ckn:Calkro_1824.
- H2O + GTP → Formamidopyrimidine nucleoside triphosphate + H+ in the cytosol. Gtp 8,9-Hydrolase (EC 3.5.4.16), encoded by bcl:ABC1883 or ful:C4N20_06915 or bwh:A9C19_04075.
- H2O + Formamidopyrimidine nucleoside triphosphate ⇌ 2,5-Diaminopyrimidine nucleoside triphosphate + Formate + H+ in the cytosol. Formamidopyrimidine Nucleoside Triphosphate Amidohydrolase (EC 3.5.4.16), encoded by bcl:ABC1883 or ful:C4N20_06915 or bwh:A9C19_04075.
- 2,5-Diaminopyrimidine nucleoside triphosphate ⇌ 2,5-Diamino-6-(5'-triphosphoryl-3',4'-trihydroxy-2'-oxopentyl)- amino-4-oxopyrimidine in the cytosol. 2,5-Diaminopyrimidine Nucleoside Triphosphate Mutase (EC 3.5.4.16), encoded by bcl:ABC1883 or ful:C4N20_06915 or bwh:A9C19_04075.
- 2,5-Diamino-6-(5'-triphosphoryl-3',4'-trihydroxy-2'-oxopentyl)- amino-4-oxopyrimidine → H2O + 7,8-Dihydroneopterin 3'-triphosphate in the cytosol. 2-Amino-4-Hydroxy-6-(Erythro-1,2,3-Trihydroxypropyl) Dihydropteridine Triphosphate Hydrolase (EC 3.5.4.16), encoded by bcl:ABC1883 or ful:C4N20_06915 or bwh:A9C19_04075.
- 7,8-Dihydroneopterin 3'-triphosphate ⇌ Triphosphate + 6-Pyruvoyltetrahydropterin in the cytosol. 2-Amino-4-Hydroxy-6-(Erythro-1,2,3-Trihydroxypropyl) Dihydropteridine Triphosphate Lyase (EC 4.2.3.12), encoded by bcl:ABC2128.
- H2O + 7,8-Dihydroneopterin 3'-triphosphate ⇌ 2-amino-4-oxo-3,4,5,6,7,8-hexahydropteridine-6-carboxylate + H+ + Acetaldehyde + Triphosphate in the cytosol. 7,8-Dihydroneopterin 3'-Triphosphate Acetaldehyde-Lyase (6-Carboxy-5,6,7,8-Tetrahydropterin And Triphosphate-Forming) (EC 4.1.2.50), encoded by bcl:ABC2128.
- 3 H2O + 7,8-Dihydroneopterin 3'-triphosphate → 3 Phosphate + 2 H+ + Dihydroneopterin in the cytosol. 2-Amino-4-Hydroxy-6-(Erythro-1,2,3-Trihydroxypropyl) Dihydropteridine Triphosphate Phosphohydrolase (Alkaline Optimum) (EC 3.1.3.1), encoded by llm:llmg_1854 or bcl:ABC3952.
- Dihydroneopterin ⇌ Glycolaldehyde + 6-hydroxymethyl dihydropterin in the cytosol. Dihydroneopterin Aldolase (EC 4.1.2.25), encoded by bcl:ABC0114.
- ABEE + 6-hydroxymethyl dihydropterin ⇌ H2O + Dihydropteroate in the cytosol. 2-Amino-4-hydroxy-6-hydroxymethyl-7,8-dihydropteridine:4- (EC 2.5.1.15), encoded by bcl:ABC0113.
- Dihydropteroate + ATP + L-Glutamate → Dihydrofolate + ADP + Phosphate + H+ in the cytosol. 7,8-dihydrofolate synthetase (EC 6.3.2.12, 6.3.2.17), encoded by bcl:ABC2620.
- ATP + 6-hydroxymethyl dihydropterin ⇌ AMP + 2 H+ + 2-Amino-4-hydroxy-6-hydroxymethyl-7-8-dihydropteridinediphosphate in the cytosol. 2-amino-4-hydroxy-6-hydroxymethyldihydropteridine diphosphokinase (EC 2.7.6.3), encoded by glj:GKIL_3835 or bcl:ABC0115.
- ABEE + 2-Amino-4-hydroxy-6-hydroxymethyl-7-8-dihydropteridinediphosphate → PPi + Dihydropteroate in the cytosol. (2-amino-4-hydroxy-7,8-dihydropteridin-6-yl)methyl-diphosphate:4-aminobenzoate 2-amino-4-hydroxydihydropteridine-6-methenyltransferase (EC 2.5.1.15), encoded by bcl:ABC0113.
- L-Glutamine + Chorismate ⇌ L-Glutamate + ADC in the cytosol. Aminodeoxychorismate Synthase (EC 2.6.1.85), encoded by bcl:ABC0111 or bcl:ABC0110.
- ADC → Pyruvate + H+ + ABEE in the cytosol. Aminodeoxychorismate Lyase (EC 4.1.3.38), encoded by bcl:ABC0112.